Cardiolipin Biosynthesis CL(18:2(9Z,12Z)/22:5(4Z,7Z,10Z,13Z,16Z)/18:1(9Z)/22:5(7Z,10Z,13Z,16Z,19Z)) (PW302303)

Organism: Mus musculus
Category: Metabolic
Propagated by homology from PW220255

Description
Cardiolipin (CL) is an important component of the inner mitochondrial membrane where it constitutes about 20% of the total lipid composition. It is essential for the optimal function of numerous enzymes that are involved in mitochondrial energy metabolism (Wikipedia). Cardiolipin biosynthesis occurs mainly in the mitochondria, but there also exists an alternative synthesis route for CDP-diacylglycerol that takes place in the endoplasmic reticulum. This second route may supplement this pathway. All membrane-localized enzymes are coloured dark green in the image. First, dihydroxyacetone phosphate (or glycerone phosphate) from glycolysis is used by the cytosolic enzyme glycerol-3-phosphate dehydrogenase [NAD(+)] to synthesize sn-glycerol 3-phosphate. Second, the mitochondrial outer membrane enzyme glycerol-3-phosphate acyltransferase esterifies an acyl-group to the sn-1 position of sn-glycerol 3-phosphate to form 1-acyl-sn-glycerol 3-phosphate (lysophosphatidic acid or LPA). Third, the enzyme 1-acyl-sn-glycerol-3-phosphate acyltransferase converts LPA into phosphatidic acid (PA or 1,2-diacyl-sn-glycerol 3-phosphate) by esterifying an acyl-group to the sn-2 position of the glycerol backbone. PA is then transferred to the inner mitochondrial membrane to continue cardiolipin synthesis. Fourth, magnesium-dependent phosphatidate cytidylyltransferase catalyzes the conversion of PA into CDP-diacylglycerol. Fifth, CDP-diacylglycerol--glycerol-3-phosphate 3-phosphatidyltransferase synthesizes phosphatidylglycerophosphate (PGP). Sixth, phosphatidylglycerophosphatase and protein-tyrosine phosphatase dephosphorylates PGP to form phosphatidylglycerol (PG). Last, cardiolipin synthase catalyzes the synthesis of cardiolipin by transferring a phosphatidyl group from a second CDP-diacylglycerol to PG. It requires a divalent metal cation cofactor.

Proteins
Glycerol-3-phosphate dehydrogenase [NAD(+)], cytoplasmic (Gpd1, P13707); Glycerol-3-phosphate dehydrogenase [NAD(+)], cytoplasmic (Gpd1, Q5DTS5); 1-Acyl-sn-glycerol-3-phosphate acyltransferase epsilon (Agpat5, Q9D1E8); 1-acyl-sn-glycerol-3-phosphate acyltransferase epsilon (Agpat5, Q8CGN6); Phosphatidate cytidylyltransferase 2 (Cds2, Q99L43); Phosphatidate cytidylyltransferase 2 (Cds2, Q6NSU1); CDP-diacylglycerol--glycerol-3-phosphate 3-phosphatidyltransferase, mitochondrial (Pgs1, Q8BHF7); CDP-diacylglycerol--glycerol-3-phosphate 3-phosphatidyltransferase, mitochondrial (Pgs1, Q8R4R7); Phosphatidylglycerophosphatase and protein-tyrosine phosphatase 1 (Ptpmt1, Q66GT5); Phosphatidylglycerophosphatase and protein-tyrosine phosphatase 1 (Ptpmt1, Q9D622); Glycerol-3-phosphate acyltransferase; Cardiolipin synthase

Genes in the diagram
Gpam, Crls1

Metabolites
CDP-DG(18:1(9Z)/22:5(7Z,10Z,13Z,16Z,19Z)); CDP-DG(18:2(9Z,12Z)/22:5(4Z,7Z,10Z,13Z,16Z)); Coenzyme A; Cytidine monophosphate; Cytidine triphosphate; Dihydroxyacetone phosphate; Glycerol 3-phosphate; Hydrogen Ion; Linoleoyl-CoA; LysoPA(18:2(9Z,12Z)/0:0); NAD; NADH; Osbondoyl-CoA; PA(18:2(9Z,12Z)/22:5(4Z,7Z,10Z,13Z,16Z)); PG(16:0/16:0); PGP(18:2(9Z,12Z)/22:5(4Z,7Z,10Z,13Z,16Z)); Phosphate; Pyrophosphate; Water

Reactions among these elements
1. Dihydroxyacetone phosphate + NADH => Glycerol 3-phosphate + NAD; catalyst: Glycerol-3-phosphate dehydrogenase [NAD(+)], cytoplasmic (Gpd1)
2. Linoleoyl-CoA + Glycerol 3-phosphate => Coenzyme A + LysoPA(18:2(9Z,12Z)/0:0); catalyst: Glycerol-3-phosphate acyltransferase (Gpam), glycerol-3-phosphate acyltransferase
3. LysoPA(18:2(9Z,12Z)/0:0) + Osbondoyl-CoA => PA(18:2(9Z,12Z)/22:5(4Z,7Z,10Z,13Z,16Z)) + Coenzyme A; catalyst: 1-Acyl-sn-glycerol-3-phosphate acyltransferase epsilon (Agpat5)
4. Cytidine triphosphate + PA(18:2(9Z,12Z)/22:5(4Z,7Z,10Z,13Z,16Z)) => Pyrophosphate + CDP-DG(18:2(9Z,12Z)/22:5(4Z,7Z,10Z,13Z,16Z)); catalyst: Phosphatidate cytidylyltransferase 2 (Cds2)
5. CDP-DG(18:2(9Z,12Z)/22:5(4Z,7Z,10Z,13Z,16Z)) + Glycerol 3-phosphate => PGP(18:2(9Z,12Z)/22:5(4Z,7Z,10Z,13Z,16Z)) + Cytidine monophosphate; catalyst: CDP-diacylglycerol--glycerol-3-phosphate 3-phosphatidyltransferase, mitochondrial (Pgs1)